Pathway: Sulfur relay system - Psychrobacter sp. KFRI-CH2-11
KEGG pathway psyk04122
Organism: Psychrobacter sp. KFRI-CH2-11 (Prokaryotes > Bacteria > other Gammaproteobacteria > Psychrobacter)
The steps and any description are KEGG's general ones. This genome's genes are matched to them by orthology.
Class: Genetic Information Processing > Folding, sorting and degradation

Interactions and regulation (reference wiring, genes placed by orthology)
* Key: -> activation, -| inhibition, => induced expression, =| repressed expression, --- binding, -+- dissociation, ..> indirect effect, -/- lost interaction, ... state change.
* AADH33_04180 [iscS] -> tusA/AADH33_11690 [tusA]
* tusA/AADH33_11690 [tusA] -> tusD
* tusD -> AADH33_06045 [tusE]
* AADH33_06045 [tusE] -> mnmA (binding/association)
* AADH33_09300 [moaD] --- AADH33_05980 [moeB]
* AADH33_09300 [moaD] -> AADH33_09295 [MOCS2B]
* AADH33_04180 [iscS] -> AADH33_05980 [moeB]

Genes
* AADH33_04180: IscS subfamily cysteine desulfurase [K04487; EC 2.8.1.7]
* AADH33_11690: sulfurtransferase TusA family protein [K04085; EC 2.8.1.-]
* tusA (AADH33_12650): (GenBank) sulfurtransferase TusA [K04085; EC 2.8.1.-]
* tusD (AADH33_06060): (GenBank) sulfurtransferase complex subunit TusD [K07235; EC 2.8.1.-]
* AADH33_06045: TusE/DsrC/DsvC family sulfur relay protein [K11179; EC 2.8.1.-]
* mnmA (AADH33_05920): (GenBank) tRNA 2-thiouridine(34) synthase MnmA [K00566; EC 2.8.1.13]
* AADH33_09295: molybdenum cofactor biosynthesis protein MoaE [K03635; EC 2.8.1.12]
* moaA (AADH33_09320): (GenBank) GTP 3',8-cyclase MoaA [K03639; EC 4.1.99.22]
* AADH33_09300: MoaD/ThiS family protein [K03636]
* AADH33_05980: HesA/MoeB/ThiF family protein [K21029; EC 2.7.7.80]
* moaC (AADH33_09305): (GenBank) cyclic pyranopterin monophosphate synthase MoaC [K03637; EC 4.6.1.17]
* moaB (AADH33_09315): (GenBank) molybdenum cofactor biosynthesis protein B [K03638; EC 2.7.7.75]
* thiS (AADH33_11705): (GenBank) sulfur carrier protein ThiS [K03154]
